A KEGG organism pathway
Organism: Burkholderia mallei ATCC 23344 (Prokaryotes > Bacteria > Betaproteobacteria > Burkholderia)
Genes are placed on KEGG's reference pathway by orthology. The organism may not use every step.

## Reaction sequence 1 (genes listed for only part of it)
(1) D-Glucose 1-phosphate => ADP-glucose. Reaction R00948. No gene is listed for this step.
(2) ADP-glucose => Amylose. Reaction R02421. No gene is listed for this step.
(3) Amylose => Starch. Reaction R02110. No gene is listed for this step.
(4) Starch => Maltodextrin. Starch + n H2O <=> (n+1) Maltodextrin (R11261, EC 3.2.1.68). Catalysed by isoamylase: BMA0819.
(5) Maltodextrin <=> 1-alpha-D-[(1->4)-alpha-D-Glucosyl](n-1)-alpha-D-glucopyranoside (R01824, EC 5.4.99.15). Catalysed by (1->4)-alpha-D-glucan 1-alpha-D-glucosylmutase: BMA0816.
(6) 1-alpha-D-[(1->4)-alpha-D-Glucosyl](n-1)-alpha-D-glucopyranoside => alpha,alpha-Trehalose. 1-alpha-D-[(1->4)-alpha-D-Glucosyl](n-1)-alpha-D-glucopyranoside + H2O <=> alpha,alpha-Trehalose + Maltodextrin (R11256, EC 3.2.1.141). Catalysed by maltooligosyltrehalose trehalohydrolase: BMA0818.

## Further reactions
- D-Glucose 1-phosphate => UDP-glucose. UTP + D-Glucose 1-phosphate <=> Diphosphate + UDP-glucose (R00289, EC 2.7.7.9). Catalysed by UTP--glucose-1-phosphate uridylyltransferase: galU-1 (BMA0926), galU-2 (BMAA1702).
- Starch => D-Glucose 1-phosphate. Starch + Orthophosphate <=> Amylose + D-Glucose 1-phosphate (R02111, EC 2.4.1.1). Catalysed by 4-alpha-glucanotransferase: malQ (BMA0817).
- D-Glucose 1-phosphate <=> D-Glucose 6-phosphate (R08639, EC 5.4.2.2). Catalysed by phosphomannomutase / phosphoglucomutase: BMA2191.
- D-Glucose => D-Glucose 6-phosphate. ATP + D-Glucose <=> ADP + D-Glucose 6-phosphate (R00299, EC 2.7.1.2). Catalysed by glucokinase: BMA2132.
- alpha,alpha-Trehalose => D-Glucose. alpha,alpha-Trehalose + H2O <=> 2 D-Glucose (R00010, EC 3.2.1.28). Catalysed by alpha,alpha-trehalase: BMAA1166.
- D-Glucose 6-phosphate <=> D-Fructose 6-phosphate (R00771, EC 5.3.1.9). Catalysed by glucose-6-phosphate isomerase: pgi (BMA1449).
- UDP-glucose + D-Glucose 6-phosphate => alpha,alpha'-Trehalose 6-phosphate. UDP-glucose + alpha-D-Glucose 6-phosphate <=> UDP + alpha,alpha'-Trehalose 6-phosphate (R02737, EC 2.4.1.15). Catalysed by trehalose 6-phosphate synthase: otsA-1 (BMA0566), otsA-2 (BMA3010).
- alpha,alpha'-Trehalose 6-phosphate => alpha,alpha-Trehalose. alpha,alpha'-Trehalose 6-phosphate + H2O <=> alpha,alpha-Trehalose + Orthophosphate (R02778, EC 3.1.3.12). Catalysed by trehalose 6-phosphate phosphatase: otsB (BMA0565).
- Starch <=> Dextrin + Maltose (R02112, EC 3.2.1.1). Catalysed by maltose alpha-D-glucosyltransferase / alpha-amylase: BMA0821.
- Maltose <=> alpha,alpha-Trehalose (R01557, EC 5.4.99.16). Catalysed by maltose alpha-D-glucosyltransferase / alpha-amylase: BMA0821.
- Maltose => D-Glucose + Amylose. Amylose + n D-Glucose <=> n Maltose (R05196, EC 2.4.1.25). Catalysed by 4-alpha-glucanotransferase: malQ.
- Maltodextrin => Maltose. Maltodextrin + H2O <=> Maltose (R11262, EC 3.2.1.1). Catalysed by maltose alpha-D-glucosyltransferase / alpha-amylase: BMA0821.
- D-Fructose => D-Fructose 6-phosphate. ATP + D-Fructose <=> ADP + D-Fructose 6-phosphate (R00760, EC 2.7.1.4). Catalysed by fructokinase: BMA0331, BMA3386.
- Sucrose => Levan + D-Glucose. D-Glucose + Levan <=> Sucrose + Levan (R05140, EC 2.4.1.10). Catalysed by levansucrase: sacB (BMAA0466).
- UDP-glucose => Cellulose. UDP-glucose + Cellulose <=> UDP + Cellulose (R02889, EC 2.4.1.12). Catalysed by cellulose synthase (UDP-forming): BMAA1585.

This pathway is Starch and sucrose metabolism - Burkholderia mallei ATCC 23344.
KEGG pathway bma00500
Class: Metabolism > Carbohydrate metabolism
